Thiamine metabolism in Cutibacterium acnes SK187
Subsystem of AGORA2 Cutibacterium acnes SK187, a genome-scale metabolic model of Cutibacterium acnes SK187, version 2.01. It holds 14 reactions and 22 genes.

1. 4-amino-5-hydroxymethyl-2-methylpyrimidine synthetase (AHMMPS)
   5-amino-1-(5-phospho-D-ribosyl)imidazole + Water -> 4-Amino-5-hydroxymethyl-2-methylpyrimidine + glycolaldehyde + 0.5 O2 + hydrogenphosphate  (cytosol)

2. hydroxymethylpyrimidine kinase (ATP) (HMPK1), EC 2.7.1.49
   4-Amino-5-hydroxymethyl-2-methylpyrimidine + ATP -> 4-Amino-2-methyl-5-phosphomethylpyrimidine + ADP + proton  (cytosol)
   Genes: HMPREF1034_RS09770

3. phosphomethylpyrimidine kinase (PMPK), EC 2.7.4.7
   4-Amino-2-methyl-5-phosphomethylpyrimidine + ATP -> 2-Methyl-4-amino-5-hydroxymethylpyrimidine diphosphate + ADP  (cytosol)
   Genes: 686659.3.175_18.peg

4. thiamine-phosphate diphosphorylase (TMPPP), EC 2.5.1.3
   2-Methyl-4-amino-5-hydroxymethylpyrimidine diphosphate + 4-Methyl-5-(2-phosphoethyl)-thiazole + proton -> Diphosphate + Thiamin monophosphate  (cytosol)
   Genes: HMPREF1034_RS09765 or HMPREF1034_RS06615

5. Thiamin Phosphatase (THMP), EC 3.1.3.1, 3.1.3.100, 3.1.3.2
   Water + Thiamin monophosphate -> hydrogenphosphate + Thiamin  (cytosol)
   Genes: WP_032496928.1

6. thiamine kinase (TMK), EC 2.7.1.89
   ATP + Thiamin -> ADP + proton + Thiamin monophosphate  (cytosol)
   Genes: WP_002517284.1

7. thiamine-phosphate kinase (TMPK), EC 2.7.4.16
   ATP + Thiamin monophosphate -> ADP + Thiamine diphosphate  (cytosol)
   Genes: WP_002515338.1 or HMPREF1034_RS04435

8. Thiamine-phosphate diphosphorylase (TMPPP_1)
   2-Methyl-4-amino-5-hydroxymethylpyrimidine diphosphate + 4-Methyl-5-[2-(phosphonooxy)ethyl]-1,3-thiazole-2-carboxylate + 2 proton <-> Carbon dioxide + Diphosphate + Thiamin monophosphate  (cytosol)
   Genes: 686659.3.176_5.peg or 686659.3.839_5.peg

9. thiaminase (TMN), EC 3.5.99.2
   Water + Thiamin -> 4-Amino-5-hydroxymethyl-2-methylpyrimidine + 4-Methyl-5-(2-hydroxyethyl)-thiazole + proton  (cytosol)
   Genes: HMPREF1034_RS08155 or WP_002513215.1

10. hydroxyethylthiazole kinase (HETZK), EC 2.7.1.50
   4-Methyl-5-(2-hydroxyethyl)-thiazole + ATP -> 4-Methyl-5-(2-phosphoethyl)-thiazole + ADP + proton  (cytosol)
   Genes: WP_002517956.1 or HMPREF1034_RS06620

11. Glycine oxidase (GLYO), EC 1.4.3.19
   Glycine + O2 -> Hydrogen peroxide + Iminoglycine  (cytosol)
   Genes: 686659.3.555.peg

12. Thiazole synthase (DXYTST)
   1-deoxy-D-xylulose 5-phosphate + Iminoglycine + Thiocarboxy-[ThiS protein] <-> 2-[(2R,5Z)-2-Carboxy-4-methylthiazol-5(2H)-ylidene]ethyl phosphate + 2 Water + proton + [ThiS protein]  (cytosol)
   Genes: 686659.3.554.peg

13. Glycine oxidase (GLYO1), EC 1.4.3.19, 1.4.3.3
   Glycine + Water + O2 -> glyoxylate + Hydrogen peroxide + Ammonium  (cytosol)
   Genes: WP_002517556.1 or HMPREF1034_RS07935

14. thiazole phosphate synthesis (THZPSN)
   ATP + L-cysteine + 1-deoxy-D-xylulose 5-phosphate + L-tyrosine -> 4-Hydroxy-benzyl alcohol + 4-Methyl-5-(2-phosphoethyl)-thiazole + L-alanine + AMP + Carbon dioxide + Water + proton + Diphosphate  (cytosol)
   Genes: unknown genes and (WP_002516976.1 or HMPREF1034_RS05515) and HMPREF1034_RS07950 and unknown gene and HMPREF1034_RS07945